A KEGG organism pathway
Organism: Erythrobacter sp. 3-20A1M (Prokaryotes > Bacteria > Alphaproteobacteria > Erythrobacter)
Derived from the reference map by orthology, which does not show that the pathway is active here.
Only part of this genome's gene assignments is listed here.

[Reaction sequence 1]
1) L-Aspartate => 4-Phospho-L-aspartate. ATP + L-Aspartate <=> ADP + 4-Phospho-L-aspartate (R00480, EC 2.7.2.4). Catalysed by aspartate kinase: F7D01_09175.
2) 4-Phospho-L-aspartate => L-Aspartate 4-semialdehyde. L-Aspartate 4-semialdehyde + Orthophosphate + NADP+ <=> 4-Phospho-L-aspartate + NADPH + H+ (R02291, EC 1.2.1.11). Catalysed by aspartate-semialdehyde dehydrogenase: F7D01_00835.
3) L-Aspartate 4-semialdehyde => (2S,4S)-4-Hydroxy-2,3,4,5-tetrahydrodipicolinate. L-Aspartate 4-semialdehyde + Pyruvate <=> (2S,4S)-4-Hydroxy-2,3,4,5-tetrahydrodipicolinate + H2O (R10147, EC 4.3.3.7). Catalysed by 4-hydroxy-tetrahydrodipicolinate synthase: F7D01_01130.
4) (2S,4S)-4-Hydroxy-2,3,4,5-tetrahydrodipicolinate => 2,3,4,5-Tetrahydrodipicolinate. 2,3,4,5-Tetrahydrodipicolinate + NAD+ + H2O <=> (2S,4S)-4-Hydroxy-2,3,4,5-tetrahydrodipicolinate + NADH + H+ (R04198, EC 1.17.1.8). Catalysed by 4-hydroxy-tetrahydrodipicolinate reductase: F7D01_05055. Alternatively: 2,3,4,5-Tetrahydrodipicolinate + NADP+ + H2O <=> (2S,4S)-4-Hydroxy-2,3,4,5-tetrahydrodipicolinate + NADPH + H+ (R04199, EC 1.17.1.8). Catalysed by 4-hydroxy-tetrahydrodipicolinate reductase: F7D01_05055.
5) 2,3,4,5-Tetrahydrodipicolinate => N-Succinyl-2-L-amino-6-oxoheptanedioate. Succinyl-CoA + 2,3,4,5-Tetrahydrodipicolinate + H2O <=> CoA + N-Succinyl-2-L-amino-6-oxoheptanedioate (R04365, EC 2.3.1.117). Catalysed by 2,3,4,5-tetrahydropyridine-2,6-dicarboxylate N-succinyltransferase: dapD (F7D01_10010).
6) N-Succinyl-2-L-amino-6-oxoheptanedioate <=> N-Succinyl-LL-2,6-diaminoheptanedioate. N-Succinyl-LL-2,6-diaminoheptanedioate + 2-Oxoglutarate <=> N-Succinyl-2-L-amino-6-oxoheptanedioate + L-Glutamate (R04475, EC 2.6.1.17). Catalysed by acetylornithine/N-succinyldiaminopimelate aminotransferase: F7D01_07225.
7) N-Succinyl-LL-2,6-diaminoheptanedioate => LL-2,6-Diaminoheptanedioate. N-Succinyl-LL-2,6-diaminoheptanedioate + H2O <=> Succinate + LL-2,6-Diaminoheptanedioate (R02734, EC 3.5.1.18). Catalysed by succinyl-diaminopimelate desuccinylase: dapE (F7D01_05085).
8) LL-2,6-Diaminoheptanedioate <=> meso-2,6-Diaminoheptanedioate (R02735, EC 5.1.1.7). Catalysed by diaminopimelate epimerase: F7D01_12185.
9) meso-2,6-Diaminoheptanedioate => L-Lysine. meso-2,6-Diaminoheptanedioate <=> L-Lysine + CO2 (R00451, EC 4.1.1.20). Catalysed by diaminopimelate decarboxylase: F7D01_00400, lysA (F7D01_02750).

[Further reactions]
meso-2,6-Diaminoheptanedioate => UDP-N-acetylmuramoyl-L-alanyl-gamma-D-glutamyl-meso-2,6-diaminopimelate. ATP + UDP-N-acetylmuramoyl-L-alanyl-D-glutamate + meso-2,6-Diaminoheptanedioate <=> ADP + Orthophosphate + UDP-N-acetylmuramoyl-L-alanyl-gamma-D-glutamyl-meso-2,6-diaminopimelate (R02788, EC 6.3.2.13). Catalysed by UDP-N-acetylmuramoyl-L-alanyl-D-glutamate--2,6-diaminopimelate ligase: F7D01_02980.
UDP-N-acetylmuramoyl-L-alanyl-gamma-D-glutamyl-meso-2,6-diaminopimelate => UDP-N-acetylmuramoyl-L-alanyl-D-glutamyl-6-carboxy-L-lysyl-D-alanyl-D-alanine. ATP + UDP-N-acetylmuramoyl-L-alanyl-gamma-D-glutamyl-meso-2,6-diaminopimelate + D-Alanyl-D-alanine <=> ADP + Orthophosphate + UDP-N-acetylmuramoyl-L-alanyl-D-glutamyl-6-carboxy-L-lysyl-D-alanyl-D-alanine (R04617, EC 6.3.2.10). Catalysed by UDP-N-acetylmuramoyl-tripeptide--D-alanyl-D-alanine ligase: murF (F7D01_02975).
L-Homoserine <=> L-Aspartate 4-semialdehyde. L-Homoserine + NAD+ <=> L-Aspartate 4-semialdehyde + NADH + H+ (R01773, EC 1.1.1.3). Catalysed by homoserine dehydrogenase: F7D01_07105.
L-Homoserine <=> L-Aspartate 4-semialdehyde. L-Homoserine + NADP+ <=> L-Aspartate 4-semialdehyde + NADPH + H+ (R01775, EC 1.1.1.3). Catalysed by homoserine dehydrogenase: F7D01_07105.

Name of this pathway: Lysine biosynthesis - Erythrobacter sp. 3-20A1M
KEGG pathway eryz00300
Class: Metabolism > Amino acid metabolism

[Modules complete in this genome]
Lysine biosynthesis, succinyl-DAP pathway, aspartate => lysine (M00016)
